# 2-Oxocarboxylic acid metabolism - Corylus avellana (European hazelnut)
KEGG pathway cave01210
Organism: Corylus avellana (European hazelnut) (Eukaryotes > Plants > Eudicots > Birch family)
Projected from a reference pathway through KEGG orthologs, so not all of it need apply to this organism.
Class: Pathway map

Valine/isoleucine biosynthesis, pyruvate => valine / 2-oxobutanoate => isoleucine (module M00019, complete in this genome)
(1) Pyruvate => (S)-2-Acetolactate. (S)-2-Acetolactate + CO2 <=> 2 Pyruvate (R00226, EC 2.2.1.6). Catalysed by acetolactate synthase I/II/III large subunit: CSR1 (132173827), 132175953, 132176543; acetolactate synthase I/III small subunit: VAT1 (132172611), 132179533.
(2) (S)-2-Acetolactate <=> 3-Hydroxy-3-methyl-2-oxobutanoic acid (R05071, EC 1.1.1.86). Catalysed by ketol-acid reductoisomerase: 132170521, 132180873.
(3) 3-Hydroxy-3-methyl-2-oxobutanoic acid => (R)-2,3-Dihydroxy-3-methylbutanoate. (R)-2,3-Dihydroxy-3-methylbutanoate + NADP+ <=> 3-Hydroxy-3-methyl-2-oxobutanoic acid + NADPH + H+ (R04440, EC 1.1.1.86). Catalysed by ketol-acid reductoisomerase: 132170521, 132180873.
* Alternative to steps 2-3: (S)-2-Acetolactate => (R)-2,3-Dihydroxy-3-methylbutanoate. (R)-2,3-Dihydroxy-3-methylbutanoate + NADP+ <=> (S)-2-Acetolactate + NADPH + H+ (R04439, EC 1.1.1.86). Catalysed by ketol-acid reductoisomerase: 132170521, 132180873.
(4) (R)-2,3-Dihydroxy-3-methylbutanoate => 3-Methyl-2-oxobutanoic acid. (R)-2,3-Dihydroxy-3-methylbutanoate <=> 3-Methyl-2-oxobutanoic acid + H2O (R04441, EC 4.2.1.9). Catalysed by dihydroxy-acid dehydratase: 132178880.
(5) 3-Methyl-2-oxobutanoic acid <=> L-Valine. L-Valine + 2-Oxoglutarate <=> 3-Methyl-2-oxobutanoic acid + L-Glutamate (R01214, EC 2.6.1.42). Catalysed by branched-chain amino acid aminotransferase: 132164994, 132171091, 132177475, 132177737, 132178681, 132179180, 132185673.
(6) New starting compound: 2-Oxobutanoate => (S)-2-Aceto-2-hydroxybutanoate. Pyruvate + 2-Oxobutanoate <=> (S)-2-Aceto-2-hydroxybutanoate + CO2 (R08648, EC 2.2.1.6). Catalysed by acetolactate synthase I/II/III large subunit: CSR1, 132175953, 132176543; acetolactate synthase I/III small subunit: VAT1, 132179533.
(7) (S)-2-Aceto-2-hydroxybutanoate <=> (R)-3-Hydroxy-3-methyl-2-oxopentanoate (R05069, EC 1.1.1.86). Catalysed by ketol-acid reductoisomerase: 132170521, 132180873.
(8) (R)-3-Hydroxy-3-methyl-2-oxopentanoate => (R)-2,3-Dihydroxy-3-methylpentanoate. (R)-2,3-Dihydroxy-3-methylpentanoate + NADP+ <=> (R)-3-Hydroxy-3-methyl-2-oxopentanoate + NADPH + H+ (R05068, EC 1.1.1.86). Catalysed by ketol-acid reductoisomerase: 132170521, 132180873.
(9) (R)-2,3-Dihydroxy-3-methylpentanoate => (S)-3-Methyl-2-oxopentanoic acid. (R)-2,3-Dihydroxy-3-methylpentanoate <=> (S)-3-Methyl-2-oxopentanoic acid + H2O (R05070, EC 4.2.1.9). Catalysed by dihydroxy-acid dehydratase: 132178880.
(10) (S)-3-Methyl-2-oxopentanoic acid <=> L-Isoleucine. L-Isoleucine + 2-Oxoglutarate <=> (S)-3-Methyl-2-oxopentanoic acid + L-Glutamate (R02199, EC 2.6.1.42). Catalysed by branched-chain amino acid aminotransferase: 132164994, 132171091, 132177475, 132177737, 132178681, 132179180, 132185673.

Citrate cycle, first carbon oxidation, oxaloacetate => 2-oxoglutarate (module M00010, complete in this genome)
(1) Oxaloacetate + Acetyl-CoA => Citrate. Citrate + CoA <=> Acetyl-CoA + H2O + Oxaloacetate (R00351, EC 2.3.3.1). Catalysed by citrate synthase: ATCS (132165943), CSY3 (132180947), 132181406.
(2) Citrate => Isocitrate. Citrate <=> cis-Aconitate + H2O (R01325, EC 4.2.1.3). Catalysed by aconitate hydratase: 132170981, 132173875, 132173883, 132180412. Then: Isocitrate <=> cis-Aconitate + H2O (R01900, EC 4.2.1.3). Catalysed by aconitate hydratase: 132170981, 132173875, 132173883, 132180412. Alternatively: Citrate <=> Isocitrate (R01324, EC 4.2.1.3). Catalysed by aconitate hydratase: 132170981, 132173875, 132173883, 132180412.
(3) Isocitrate => 2-Oxoglutarate. Isocitrate + NADP+ <=> Oxalosuccinate + NADPH + H+ (R01899, EC 1.1.1.42). Catalysed by isocitrate dehydrogenase: 132173850, CICDH (132180433), 132181361. Then: Oxalosuccinate <=> 2-Oxoglutarate + CO2 (R00268, EC 1.1.1.42). Catalysed by isocitrate dehydrogenase: 132173850, CICDH, 132181361. Alternatively: Isocitrate + NADP+ <=> 2-Oxoglutarate + CO2 + NADPH + H+ (R00267, EC 1.1.1.42). Catalysed by isocitrate dehydrogenase: 132173850, CICDH, 132181361. Alternatively: Isocitrate + NAD+ <=> 2-Oxoglutarate + CO2 + NADH + H+ (R00709, EC 1.1.1.41). Catalysed by isocitrate dehydrogenase (NAD+): IDH-V (132161882), 132166993, 132172307.

Ornithine biosynthesis, glutamate => ornithine (module M00028, complete in this genome)
(1) L-Glutamate => N-Acetyl-L-glutamate. Acetyl-CoA + L-Glutamate <=> CoA + N-Acetyl-L-glutamate (R00259, EC 2.3.1.1). Catalysed by glutamate N-acetyltransferase / amino-acid N-acetyltransferase: 132162128; amino-acid N-acetyltransferase: 132186350.
(2) N-Acetyl-L-glutamate => N-Acetyl-L-glutamate 5-phosphate. ATP + N-Acetyl-L-glutamate <=> ADP + N-Acetyl-L-glutamate 5-phosphate (R02649, EC 2.7.2.8). Catalysed by acetylglutamate kinase: 132162161, 132190552.
(3) N-Acetyl-L-glutamate 5-phosphate => N-Acetyl-L-glutamate 5-semialdehyde. N-Acetyl-L-glutamate 5-semialdehyde + Orthophosphate + NADP+ <=> N-Acetyl-L-glutamate 5-phosphate + NADPH + H+ (R03443, EC 1.2.1.38). Catalysed by N-acetyl-gamma-glutamyl-phosphate reductase: 132161890.
(4) N-Acetyl-L-glutamate 5-semialdehyde => N-Acetylornithine. N-Acetylornithine + 2-Oxoglutarate <=> N-Acetyl-L-glutamate 5-semialdehyde + L-Glutamate (R02283, EC 2.6.1.11). Catalysed by acetylornithine aminotransferase: 132175373, 132175469.
(5) N-Acetylornithine => L-Ornithine. N-Acetylornithine + H2O <=> Acetate + L-Ornithine (R00669, EC 3.5.1.14, 3.5.1.16). Catalysed by acetylornithine deacetylase: 132174909; aminoacylase: 132168997, 132185770, 132188072. Alternatively: N-Acetylornithine + L-Glutamate <=> L-Ornithine + N-Acetyl-L-glutamate (R02282, EC 2.3.1.35). Catalysed by glutamate N-acetyltransferase / amino-acid N-acetyltransferase: 132162128.

Leucine biosynthesis, 2-oxoisovalerate => 2-oxoisocaproate (module M00432, complete in this genome)
(1) 3-Methyl-2-oxobutanoic acid + Acetyl-CoA => alpha-Isopropylmalate. alpha-Isopropylmalate + CoA <=> Acetyl-CoA + 3-Methyl-2-oxobutanoic acid + H2O (R01213, EC 2.3.3.13). Catalysed by 2-isopropylmalate synthase: 132178273.
(2) alpha-Isopropylmalate => (2R,3S)-3-Isopropylmalate. alpha-Isopropylmalate <=> 2-Isopropylmaleate + H2O (R03968, EC 4.2.1.33). Catalysed by 3-isopropylmalate/(R)-2-methylmalate dehydratase large subunit: 132177413, 132178313; 3-isopropylmalate/(R)-2-methylmalate dehydratase small subunit: 132184183. Then: (2R,3S)-3-Isopropylmalate <=> 2-Isopropylmaleate + H2O (R04001, EC 4.2.1.33). Catalysed by 3-isopropylmalate/(R)-2-methylmalate dehydratase large subunit: 132177413, 132178313; 3-isopropylmalate/(R)-2-methylmalate dehydratase small subunit: 132184183.
(3) (2R,3S)-3-Isopropylmalate => 4-Methyl-2-oxopentanoate. (2R,3S)-3-Isopropylmalate + NAD+ <=> (2S)-2-Isopropyl-3-oxosuccinate + NADH + H+ (R04426, EC 1.1.1.85). Catalysed by 3-isopropylmalate dehydrogenase: 132187386. Then: 4-Methyl-2-oxopentanoate + CO2 <=> (2S)-2-Isopropyl-3-oxosuccinate (R01652). Non-enzymatic.

Isoleucine biosynthesis, pyruvate => 2-oxobutanoate (module M00535, partly present)
(1) Pyruvate => (R)-2-Methylmalate. Reaction R07399. No gene is listed for this step.
(2) (R)-2-Methylmalate => 2-Methylmaleate. (R)-2-Methylmalate <=> 2-Methylmaleate + H2O (R03896, EC 4.2.1.35). Catalysed by 3-isopropylmalate/(R)-2-methylmalate dehydratase large subunit: 132177413, 132178313; 3-isopropylmalate/(R)-2-methylmalate dehydratase small subunit: 132184183.
(3) 2-Methylmaleate => D-erythro-3-Methylmalate. 2-Methylmaleate + H2O <=> D-erythro-3-Methylmalate (R03898, EC 4.2.1.35). Catalysed by 3-isopropylmalate/(R)-2-methylmalate dehydratase large subunit: 132177413, 132178313; 3-isopropylmalate/(R)-2-methylmalate dehydratase small subunit: 132184183.
(4) D-erythro-3-Methylmalate => 2-Oxobutanoate. 2-Oxobutanoate + CO2 + NADH + H+ <=> D-erythro-3-Methylmalate + NAD+ (R00994, EC 1.1.1.85). Catalysed by 3-isopropylmalate dehydrogenase: 132187386.

Further reactions
* L-Aspartate => 4-Phospho-L-aspartate. ATP + L-Aspartate <=> ADP + 4-Phospho-L-aspartate (R00480, EC 2.7.2.4). Catalysed by aspartate kinase: AK-LYS1 (132179008), CARAB-AK-LYS (132183019).
* 4-Phospho-L-aspartate => L-Aspartate 4-semialdehyde. L-Aspartate 4-semialdehyde + Orthophosphate + NADP+ <=> 4-Phospho-L-aspartate + NADPH + H+ (R02291, EC 1.2.1.11). Catalysed by aspartate-semialdehyde dehydrogenase: 132178605.
* 2-Oxoglutarate <=> L-Glutamate. L-Alanine + 2-Oxoglutarate <=> Pyruvate + L-Glutamate (R00258, EC 2.6.1.2). Catalysed by alanine transaminase: ALAAT2 (132187722); glutamate--glyoxylate aminotransferase: AOAT2 (132177564).
* Links 2-Oxoglutarate + L-Phenylalanine and L-Glutamate + Phenylpyruvate. L-Phenylalanine + 2-Oxoglutarate <=> Phenylpyruvate + L-Glutamate (R00694, EC 2.6.1.1). Catalysed by aspartate aminotransferase, chloroplastic: ASP5 (132190133); aspartate aminotransferase, cytoplasmic: ASP3 (132190101); aspartate aminotransferase, mitochondrial: 132161598, ASP1 (132180990), 132192364.
* Links 2-Oxoglutarate + L-Tyrosine and L-Glutamate + 3-(4-Hydroxyphenyl)pyruvate. L-Tyrosine + 2-Oxoglutarate <=> 3-(4-Hydroxyphenyl)pyruvate + L-Glutamate (R00734, EC 2.6.1.1). Catalysed by aspartate aminotransferase, chloroplastic: ASP5; aspartate aminotransferase, cytoplasmic: ASP3; aspartate aminotransferase, mitochondrial: 132161598, ASP1, 132192364.
* 2-Oxoglutarate => Succinyl-CoA. 2-Oxoglutarate + CoA + NAD+ <=> Succinyl-CoA + CO2 + NADH + H+ (R08549, EC 1.2.1.105). Catalysed by 2-oxoglutarate dehydrogenase E1 component: 132186260; dihydrolipoyl dehydrogenase: MTLPD2 (132162791), 132163379; 2-oxoglutarate dehydrogenase E2 component (dihydrolipoamide succinyltransferase): 132172141, 132174562, 132176142, 132182385.
* 2-Oxoadipate => Glutaryl-CoA. 2-Oxoadipate + CoA + NAD+ <=> Glutaryl-CoA + CO2 + NADH + H+ (R01933, EC 1.2.1.-). Catalysed by dihydrolipoyl dehydrogenase: MTLPD2, 132163379; 2-oxoglutarate dehydrogenase E2 component (dihydrolipoamide succinyltransferase): 132172141, 132174562, 132176142, 132182385.
* Pyruvate => Acetyl-CoA. Pyruvate + CoA + NAD+ <=> Acetyl-CoA + CO2 + NADH + H+ (R00209, EC 1.2.1.104). Catalysed by pyruvate dehydrogenase E1 component subunit alpha: 132177093, 132188266; pyruvate dehydrogenase E1 component subunit beta: 132172408, MAB1 (132179254); dihydrolipoyl dehydrogenase: MTLPD2, 132163379; pyruvate dehydrogenase E2 component (dihydrolipoyllysine-residue acetyltransferase): LTA3 (132178406), EMB3003 (132183802), LTA2 (132184194), 132187568.
* 3-Methyl-2-oxobutanoic acid => 2-Methylpropanoyl-CoA. 3-Methyl-2-oxobutanoic acid + CoA + NAD+ <=> 2-Methylpropanoyl-CoA + CO2 + NADH + H+ (R01210, EC 1.2.1.25). Catalysed by 2-oxoisovalerate dehydrogenase E1 component subunit alpha: 132165946, 132166465, 132184978; 2-oxoisovalerate dehydrogenase E1 component subunit beta: 132164589; dihydrolipoyl dehydrogenase: MTLPD2, 132163379; 2-oxoisovalerate dehydrogenase E2 component (dihydrolipoyl transacylase): BCE2 (132180481).
* 2-Oxobutanoate <=> (S)-2-Aminobutanoate. (S)-2-Aminobutanoate + 2-Oxoglutarate <=> 2-Oxobutanoate + L-Glutamate (R10991, EC 2.6.1.42). Catalysed by branched-chain amino acid aminotransferase: 132164994, 132171091, 132177475, 132177737, 132178681, 132179180, 132185673.
* 2-Oxobutanoate <=> (S)-2-Aminobutanoate. L-Alanine + 2-Oxobutanoate <=> Pyruvate + (S)-2-Aminobutanoate (R10992, EC 2.6.1.44). Catalysed by alanine-glyoxylate transaminase / (R)-3-amino-2-methylpropionate-pyruvate transaminase: 132162503, 132164578, 132165676, 132191367.
* (S)-3-Methyl-2-oxopentanoic acid => (S)-2-Methylbutanoyl-CoA. (S)-3-Methyl-2-oxopentanoic acid + CoA + NAD+ <=> (S)-2-Methylbutanoyl-CoA + CO2 + NADH + H+ (R03171, EC 1.2.1.25). Catalysed by 2-oxoisovalerate dehydrogenase E1 component subunit alpha: 132165946, 132166465, 132184978; 2-oxoisovalerate dehydrogenase E1 component subunit beta: 132164589; dihydrolipoyl dehydrogenase: MTLPD2, 132163379; 2-oxoisovalerate dehydrogenase E2 component (dihydrolipoyl transacylase): BCE2.
* Oxaloacetate <=> L-Aspartate. L-Aspartate + 2-Oxoglutarate <=> Oxaloacetate + L-Glutamate (R00355, EC 2.6.1.1). Catalysed by aspartate aminotransferase, chloroplastic: ASP5; aspartate aminotransferase, cytoplasmic: ASP3; aspartate aminotransferase, mitochondrial: 132161598, ASP1, 132192364.
* alpha-Isopropylmalate => (2R,3S)-3-Isopropylmalate. (2R,3S)-3-Isopropylmalate <=> alpha-Isopropylmalate (R10170, EC 4.2.1.33). Catalysed by 3-isopropylmalate/(R)-2-methylmalate dehydratase large subunit: 132177413, 132178313; 3-isopropylmalate/(R)-2-methylmalate dehydratase small subunit: 132184183.
* (2R,3S)-3-Isopropylmalate => 4-Methyl-2-oxopentanoate. (2R,3S)-3-Isopropylmalate + NAD+ <=> 4-Methyl-2-oxopentanoate + CO2 + NADH + H+ (R10052, EC 1.1.1.85). Catalysed by 3-isopropylmalate dehydrogenase: 132187386.
* 4-Methyl-2-oxopentanoate <=> L-Leucine. L-Leucine + 2-Oxoglutarate <=> 4-Methyl-2-oxopentanoate + L-Glutamate (R01090, EC 2.6.1.42). Catalysed by branched-chain amino acid aminotransferase: 132164994, 132171091, 132177475, 132177737, 132178681, 132179180, 132185673.
* 4-Methyl-2-oxopentanoate => 3-Methylbutanoyl-CoA. 4-Methyl-2-oxopentanoate + CoA + NAD+ <=> 3-Methylbutanoyl-CoA + CO2 + NADH + H+ (R01651, EC 1.2.1.25). Catalysed by 2-oxoisovalerate dehydrogenase E1 component subunit alpha: 132165946, 132166465, 132184978; 2-oxoisovalerate dehydrogenase E1 component subunit beta: 132164589; dihydrolipoyl dehydrogenase: MTLPD2, 132163379; 2-oxoisovalerate dehydrogenase E2 component (dihydrolipoyl transacylase): BCE2.
* L-Alanine <=> Pyruvate. L-Alanine + Glyoxylate <=> Pyruvate + Glycine (R00369, EC 2.6.1.44). Catalysed by alanine-glyoxylate transaminase / (R)-3-amino-2-methylpropionate-pyruvate transaminase: 132162503, 132164578, 132165676, 132191367; alanine-glyoxylate transaminase / serine-glyoxylate transaminase / serine-pyruvate transaminase: AGT (132164040); glutamate--glyoxylate aminotransferase: AOAT2.
* Indolylmethylthiohydroximate => Indolylmethyl-desulfoglucosinolate. Indolylmethylthiohydroximate + UDP-glucose <=> Indolylmethyl-desulfoglucosinolate + UDP (R08164, EC 2.4.1.195). Catalysed by N-hydroxythioamide S-beta-glucosyltransferase: 132175211, 132178446, 132178447, 132179689.
* 2-(2'-Methylthio)ethylmalic acid <=> 3-(2'-Methylthio)ethylmalic acid (R08620, EC 4.2.1.170). Catalysed by 3-isopropylmalate/(R)-2-methylmalate dehydratase large subunit: 132177413, 132178313.
* Links 2-Oxo-5-methylthiopentanoic acid and Homomethionine. 2-Oxo-5-methylthiopentanoic acid + L-Amino acid <=> Homomethionine + 2-Oxo acid (R08622, EC 2.6.1.-). Catalysed by branched-chain amino acid aminotransferase: 132164994, 132171091, 132177475, 132177737, 132178681, 132179180, 132185673.
* 4-Methylthiobutylthiohydroximate => 3-Methylthiopropyl-desulfoglucosinolate. 4-Methylthiobutylthiohydroximate + UDP-glucose <=> 3-Methylthiopropyl-desulfoglucosinolate + UDP (R08668, EC 2.4.1.195). Catalysed by N-hydroxythioamide S-beta-glucosyltransferase: 132175211, 132178446, 132178447, 132179689.
* 2-(3'-Methylthio)propylmalic acid <=> 3-(3'-Methylthio)propylmalic acid (R08624, EC 4.2.1.170). Catalysed by 3-isopropylmalate/(R)-2-methylmalate dehydratase large subunit: 132177413, 132178313.
* Links 2-Oxo-6-methylthiohexanoic acid and Dihomomethionine. 2-Oxo-6-methylthiohexanoic acid + L-Amino acid <=> Dihomomethionine + 2-Oxo acid (R08626, EC 2.6.1.-). Catalysed by branched-chain amino acid aminotransferase: 132164994, 132171091, 132177475, 132177737, 132178681, 132179180, 132185673.
* 2-(4'-Methylthio)butylmalic acid <=> 3-(4'-Methylthio)butylmalic acid (R08628, EC 4.2.1.170). Catalysed by 3-isopropylmalate/(R)-2-methylmalate dehydratase large subunit: 132177413, 132178313.
* 2-(5'-Methylthio)pentylmalic acid <=> 3-(5'-Methylthio)pentylmalic acid (R08634, EC 4.2.1.170). Catalysed by 3-isopropylmalate/(R)-2-methylmalate dehydratase large subunit: 132177413, 132178313.
* 2-(6'-Methylthio)hexylmalic acid <=> 3-(6'-Methylthio)hexylmalic acid (R08641, EC 4.2.1.170). Catalysed by 3-isopropylmalate/(R)-2-methylmalate dehydratase large subunit: 132177413, 132178313.
* 2-(7'-Methylthio)heptylmalic acid <=> 3-(7'-Methylthio)heptylmalic acid (R08645, EC 4.2.1.170). Catalysed by 3-isopropylmalate/(R)-2-methylmalate dehydratase large subunit: 132177413, 132178313.
* L-Phenylalanine => (E)-Phenylacetaldoxime. L-Phenylalanine + 2 Oxygen + 2 [Reduced NADPH---hemoprotein reductase] <=> (E)-Phenylacetaldoxime + 2 [Oxidized NADPH---hemoprotein reductase] + CO2 + 3 H2O (R09578, EC 1.14.14.40). Catalysed by phenylalanine N-monooxygenase: 132178338, 132178339, 132178340.
* Phenylacetothiohydroximate => Benzyl-desulfoglucosinolate. UDP-glucose + Phenylacetothiohydroximate <=> UDP + Desulfoglucotropeolin (R03213, EC 2.4.1.195). Catalysed by N-hydroxythioamide S-beta-glucosyltransferase: 132175211, 132178446, 132178447, 132179689.

Modules complete in this genome
* Valine/isoleucine biosynthesis, pyruvate => valine / 2-oxobutanoate => isoleucine (M00019)
* Ornithine biosynthesis, glutamate => ornithine (M00028)
* Citrate cycle, first carbon oxidation, oxaloacetate => 2-oxoglutarate (M00010)
* Leucine biosynthesis, 2-oxoisovalerate => 2-oxoisocaproate (M00432)
* Pyruvate oxidation, pyruvate => acetyl-CoA (M00307)
